Galactose metabolism in Fructilactobacillus fructivorans
Subsystem of Lactobacillus fructivorans KCTC 3543 = DSM 20203 (Tjmoutinho/Lactobacillus), a genome-scale metabolic model of Fructilactobacillus fructivorans. It holds 9 reactions and 7 genes.
The model file names no subsystems; reactions are grouped by the subsystem or pathway that their identifiers have in BiGG, VMH, KEGG or MetaCyc, so a group may be only a fragment of its pathway.

- UTP + D-Tagatose 6-phosphate ⇌ UDP + H+ + D-Tagatose 1,6-biphosphate in the cytosol. UTP:D-Tagatose 6-phosphate 1-phosphotransferase (EC 2.7.1.11), encoded by 941770_._4_._peg_._1180 or 941770_._4_._peg_._17.
- CTP + D-Tagatose 6-phosphate ⇌ H+ + CDP + D-Tagatose 1,6-biphosphate in the cytosol. CTP:D-Tagatose 6-phosphate 1-phosphotransferase (EC 2.7.1.11), encoded by 941770_._4_._peg_._1180 or 941770_._4_._peg_._17.
- ATP + D-Tagatose 6-phosphate ⇌ ADP + H+ + D-Tagatose 1,6-biphosphate in the cytosol. ATP:D-tagatose-6-phosphate 1-phosphotransferase (EC 2.7.1.11, 2.7.1.144, 2.7.1.56), encoded by (941770_._4_._peg_._1180 or 941770_._4_._peg_._17) or 941770_._4_._peg_._490.
- ITP + D-Tagatose 6-phosphate ⇌ H+ + IDP + D-Tagatose 1,6-biphosphate in the cytosol. ITP:D-Tagatose 6-phosphate 1-phosphotransferase (EC 2.7.1.11), encoded by 941770_._4_._peg_._1180 or 941770_._4_._peg_._17.
- UDP-glucose ⇌ UDP-galactose in the cytosol. UDPglucose 4-epimerase (EC 5.1.3.2), encoded by 941770_._4_._peg_._661.
- UDP-galactose ⇌ UDP-D-galacto-1,4-furanose in the cytosol. UDP-D-galactopyranose furanomutase (EC 5.4.99.9), encoded by 941770_._4_._peg_._606.
- UTP + D-Galactose 1-phosphate ⇌ PPi + UDP-galactose in the cytosol. UTP:alpha-D-galactose-1-phosphate uridylyltransferase (EC 2.7.7.10), encoded by 941770_._4_._peg_._489.
- H2O + Sucrose → D-Glucose + D-Fructose in the cytosol. sucrose glucohydrolase (EC 3.2.1.10, 3.2.1.20, 3.2.1.48), encoded by 941770_._4_._peg_._491.
- ATP + Galactose ⇌ ADP + H+ + D-Galactose 1-phosphate in the cytosol. ATP:D-galactose 1-phosphotransferase (EC 2.7.1.6), encoded by 941770_._4_._peg_._490.